bin1 (pavan-kumar-s/community_modelling): ubiquinol-6 biosynthesis from 4-aminobenzoate (yeast)
Organism: an organism or community that the file does not name
13 reactions and 4 genes.

1. S-adenosyl-L-methionine:3-hexaprenyl-4,5-dihydroxylate O-methyltransferase (rxn03224_c0), EC 2.1.1.114
   S-Adenosyl-L-methionine + 3-Hexaprenyl-4,5-dihydroxybenzoate <=> H+ + S-Adenosyl-homocysteine + 3-Hexaprenyl-4-hydroxy-5-methoxybenzoate  (cytosol)
   Genes: NODE_1_117934_117218

2. S-adenosyl-L-methionine:2-nonaprenyl-3-methyl-5-hydroxy-6-methoxy-1,4-benzoquinone 3-O-methyltransferase (rxn05003_c0), EC 2.1.1.64
   S-Adenosyl-L-methionine + 3-Demethylubiquinone-9 <=> S-Adenosyl-homocysteine + Ubiquinone-9  (cytosol)
   Genes: NODE_1_117934_117218

3. 5-demethylubiquinone-8 methyltransferase (rxn08353_c0), EC 2.1.1.64
   S-Adenosyl-L-methionine + 2-Octaprenyl-3-methyl-5-hydroxy-6-methoxy-1,4-benzoquinol <=> H+ + S-Adenosyl-homocysteine + Ubiquinol-8  (cytosol)
   Genes: NODE_1_117934_117218

4. 3-demethylubiquinone-9 3-o-methyltransferase (rxn11946_c0), EC 2.1.1.64
   S-Adenosyl-L-methionine + 2-Octaprenyl-3-methyl-5-hydroxy-6-methoxy-1,4-benzoquinone <=> H+ + S-Adenosyl-homocysteine + Ubiquinone-8  (cytosol)
   Genes: NODE_1_117934_117218

5. S-adenosyl-L-methionine:2-hexaprenyl-3-methyl-5-hydroxy-6-methoxy-1,4-benzoquinone 3-O-methyltransferase (rxn13186_c0), EC 2.1.1.114
   S-Adenosyl-L-methionine + 2-Hexaprenyl-3-methyl-5-hydroxy-6-methoxy-1,4-benzoquinone <=> S-Adenosyl-homocysteine + Ubiquinone-6  (cytosol)
   Genes: NODE_1_117934_117218

6. S-adenosyl-L-methionine:3-Polyprenyl-4,5-dihydroxylate5-O-methyltransferase (rxn14042_c0), EC 2.1.1.114
   S-Adenosyl-L-methionine + 3-Polyprenyl-4,5-dihydroxybenzoate <=> H+ + S-Adenosyl-homocysteine + 3-Polyprenyl-4-hydroxy-5-methoxybenzoate  (cytosol)
   Genes: NODE_1_117934_117218

7. R08781 (rxn15785_c0), EC 2.1.1.64
   S-Adenosyl-L-methionine + 2-Polyprenyl-3-methyl-5-hydroxy-6-methoxy-1,4-benzoquinone <=> H+ + S-Adenosyl-homocysteine + Q  (cytosol)
   Genes: NODE_1_117934_117218

8. rxn03391 (rxn03391_c0), EC 2.1.1.201
   S-Adenosyl-L-methionine + 2-Hexaprenyl-6-methoxy-1,4-benzoquinone => H+ + S-Adenosyl-homocysteine + 2-Hexaprenyl-3-methyl-6-methoxy-1,4-benzoquinone  (cytosol)
   Genes: NODE_32_71891_72643 or NODE_43_16214_15462

9. rxn03397_c0, EC 2.1.1.201
   S-Adenosyl-L-methionine + 2-Octaprenyl-6-methoxy-1,4-benzoquinone => H+ + S-Adenosyl-homocysteine + 2-Octaprenyl-3-methyl-6-methoxy-1,4-benzoquinone  (cytosol)
   Genes: NODE_32_71891_72643 or NODE_43_16214_15462

10. rxn03894 (rxn03894_c0), EC 2.5.1.39
   4-Hydroxybenzoate + all-trans-Hexaprenyl diphosphate => PPi + H+ + 3-Hexaprenyl-4-hydroxybenzoate  (cytosol)
   Genes: NODE_7_38579_39442

11. solanesyl-diphosphate:4-hydroxybenzoate nonaprenyltransferase (rxn05034_c0), EC 2.5.1.39
   4-Hydroxybenzoate + Solanesyl diphosphate => PPi + H+ + Nonaprenyl-4-hydroxybenzoate  (cytosol)
   Genes: NODE_7_38579_39442

12. 2-Octaprenyl-6-methoxy-benzoquinol methylase (rxn09039_c0), EC 2.1.1.201
   S-Adenosyl-L-methionine + 2-Octaprenyl-6-methoxy-1,4-benzoquinol => H+ + S-Adenosyl-homocysteine + 2-Octaprenyl3-methyl-6-methoxy- 1,4-benzoquinol  (cytosol)
   Genes: NODE_32_71891_72643 or NODE_43_16214_15462

13. R08774 (rxn15783_c0), EC 2.1.1.201
   S-Adenosyl-L-methionine + 2-Polyprenyl-6-methoxy-1,4-benzoquinone => H+ + S-Adenosyl-homocysteine + 2-Polyprenyl-3-methyl-6-methoxy-1,4-benzoquinone  (cytosol)
   Genes: NODE_32_71891_72643 or NODE_43_16214_15462

Genes: NODE_1_117934_117218, NODE_32_71891_72643, NODE_43_16214_15462, NODE_7_38579_39442